Pathway: 2-Oxocarboxylic acid metabolism - Polaromonas sp. JS666
KEGG pathway pol01210
Organism: Polaromonas sp. JS666 (Prokaryotes > Bacteria > Betaproteobacteria > Polaromonas)
Genes are placed on KEGG's reference pathway by orthology. The organism may not use every step.
Class: Pathway map

2-Oxocarboxylic acids, also called 2-oxo acids and alpha-keto acids, are the most elementary set of metabolites that includes pyruvate (2-oxopropanoate), 2-oxobutanoate, oxaloacetate (2-oxosuccinate) and 2-oxoglutarate. This diagram illustrates the architecture of chain extension and modification reaction modules for 2-oxocarboxylic acids. The chain extension module RM001 is a tricarboxylic pathway where acetyl-CoA derived carbon is used to extend the chain length by one. The chain modification modules RM002 (including RM032) and RM033, together with a reductive amination step (RC00006 or RC00036), generate basic and branched-chain amino acids, respectively. The modification module RM030 is used in the biosynthesis of glucosinolates, a class of plant secondary metabolites, for conversion to oxime followed by addition of thio-glucose moiety. Furthermore, the chain extension from 2-oxoadipate to 2-oxosuberate is followed by coenzyme B biosynthesis in methonogenic archaea.

Valine/isoleucine biosynthesis, pyruvate => valine / 2-oxobutanoate => isoleucine (module M00019, complete in this genome):
1) Pyruvate => (S)-2-Acetolactate. (S)-2-Acetolactate + CO2 <=> 2 Pyruvate (R00226, EC 2.2.1.6). Catalysed by acetolactate synthase I/II/III large subunit: Bpro_2317, Bpro_2817, Bpro_3687; acetolactate synthase I/III small subunit: Bpro_2318.
2) (S)-2-Acetolactate <=> 3-Hydroxy-3-methyl-2-oxobutanoic acid (R05071, EC 1.1.1.86). Catalysed by ketol-acid reductoisomerase: Bpro_2319.
3) 3-Hydroxy-3-methyl-2-oxobutanoic acid => (R)-2,3-Dihydroxy-3-methylbutanoate. (R)-2,3-Dihydroxy-3-methylbutanoate + NADP+ <=> 3-Hydroxy-3-methyl-2-oxobutanoic acid + NADPH + H+ (R04440, EC 1.1.1.86). Catalysed by ketol-acid reductoisomerase: Bpro_2319.
- Alternative to steps 2-3: (S)-2-Acetolactate => (R)-2,3-Dihydroxy-3-methylbutanoate. (R)-2,3-Dihydroxy-3-methylbutanoate + NADP+ <=> (S)-2-Acetolactate + NADPH + H+ (R04439, EC 1.1.1.86). Catalysed by ketol-acid reductoisomerase: Bpro_2319.
4) (R)-2,3-Dihydroxy-3-methylbutanoate => 3-Methyl-2-oxobutanoic acid. (R)-2,3-Dihydroxy-3-methylbutanoate <=> 3-Methyl-2-oxobutanoic acid + H2O (R04441, EC 4.2.1.9). Catalysed by dihydroxy-acid dehydratase: Bpro_2052, Bpro_5111.
5) 3-Methyl-2-oxobutanoic acid <=> L-Valine. L-Valine + 2-Oxoglutarate <=> 3-Methyl-2-oxobutanoic acid + L-Glutamate (R01214, EC 2.6.1.42). Catalysed by branched-chain amino acid aminotransferase: Bpro_0203.
6) New starting compound: 2-Oxobutanoate => (S)-2-Aceto-2-hydroxybutanoate. Pyruvate + 2-Oxobutanoate <=> (S)-2-Aceto-2-hydroxybutanoate + CO2 (R08648, EC 2.2.1.6). Catalysed by acetolactate synthase I/II/III large subunit: Bpro_2317, Bpro_2817, Bpro_3687; acetolactate synthase I/III small subunit: Bpro_2318.
7) (S)-2-Aceto-2-hydroxybutanoate <=> (R)-3-Hydroxy-3-methyl-2-oxopentanoate (R05069, EC 1.1.1.86). Catalysed by ketol-acid reductoisomerase: Bpro_2319.
8) (R)-3-Hydroxy-3-methyl-2-oxopentanoate => (R)-2,3-Dihydroxy-3-methylpentanoate. (R)-2,3-Dihydroxy-3-methylpentanoate + NADP+ <=> (R)-3-Hydroxy-3-methyl-2-oxopentanoate + NADPH + H+ (R05068, EC 1.1.1.86). Catalysed by ketol-acid reductoisomerase: Bpro_2319.
9) (R)-2,3-Dihydroxy-3-methylpentanoate => (S)-3-Methyl-2-oxopentanoic acid. (R)-2,3-Dihydroxy-3-methylpentanoate <=> (S)-3-Methyl-2-oxopentanoic acid + H2O (R05070, EC 4.2.1.9). Catalysed by dihydroxy-acid dehydratase: Bpro_2052, Bpro_5111.
10) (S)-3-Methyl-2-oxopentanoic acid <=> L-Isoleucine. L-Isoleucine + 2-Oxoglutarate <=> (S)-3-Methyl-2-oxopentanoic acid + L-Glutamate (R02199, EC 2.6.1.42). Catalysed by branched-chain amino acid aminotransferase: Bpro_0203.

Citrate cycle, first carbon oxidation, oxaloacetate => 2-oxoglutarate (module M00010, complete in this genome):
1) Oxaloacetate + Acetyl-CoA => Citrate. Citrate + CoA <=> Acetyl-CoA + H2O + Oxaloacetate (R00351, EC 2.3.3.1). Catalysed by citrate synthase: Bpro_3605.
2) Citrate => Isocitrate. Citrate <=> cis-Aconitate + H2O (R01325, EC 4.2.1.3). Catalysed by aconitate hydratase: Bpro_3592, Bpro_3871; aconitate hydratase 2 / 2-methylisocitrate dehydratase: Bpro_3595. Then: Isocitrate <=> cis-Aconitate + H2O (R01900, EC 4.2.1.3). Catalysed by aconitate hydratase: Bpro_3592, Bpro_3871; aconitate hydratase 2 / 2-methylisocitrate dehydratase: Bpro_3595. Alternatively: Citrate <=> Isocitrate (R01324, EC 4.2.1.3). Catalysed by aconitate hydratase: Bpro_3592, Bpro_3871; aconitate hydratase 2 / 2-methylisocitrate dehydratase: Bpro_3595.
3) Isocitrate => 2-Oxoglutarate. Isocitrate + NADP+ <=> Oxalosuccinate + NADPH + H+ (R01899, EC 1.1.1.42). Catalysed by isocitrate dehydrogenase: Bpro_2942. Then: Oxalosuccinate <=> 2-Oxoglutarate + CO2 (R00268, EC 1.1.1.42). Catalysed by isocitrate dehydrogenase: Bpro_2942. Alternatively: Isocitrate + NADP+ <=> 2-Oxoglutarate + CO2 + NADPH + H+ (R00267, EC 1.1.1.42). Catalysed by isocitrate dehydrogenase: Bpro_2942.

Ornithine biosynthesis, glutamate => ornithine (module M00028, complete in this genome):
1) L-Glutamate => N-Acetyl-L-glutamate. Acetyl-CoA + L-Glutamate <=> CoA + N-Acetyl-L-glutamate (R00259, EC 2.3.1.1). Catalysed by glutamate N-acetyltransferase / amino-acid N-acetyltransferase: Bpro_0829; amino-acid N-acetyltransferase: Bpro_2397; N-acetylglutamate synthase: Bpro_2418.
2) N-Acetyl-L-glutamate => N-Acetyl-L-glutamate 5-phosphate. ATP + N-Acetyl-L-glutamate <=> ADP + N-Acetyl-L-glutamate 5-phosphate (R02649, EC 2.7.2.8). Catalysed by acetylglutamate kinase: Bpro_3982.
3) N-Acetyl-L-glutamate 5-phosphate => N-Acetyl-L-glutamate 5-semialdehyde. N-Acetyl-L-glutamate 5-semialdehyde + Orthophosphate + NADP+ <=> N-Acetyl-L-glutamate 5-phosphate + NADPH + H+ (R03443, EC 1.2.1.38). Catalysed by N-acetyl-gamma-glutamyl-phosphate reductase: Bpro_4683.
4) N-Acetyl-L-glutamate 5-semialdehyde => N-Acetylornithine. N-Acetylornithine + 2-Oxoglutarate <=> N-Acetyl-L-glutamate 5-semialdehyde + L-Glutamate (R02283, EC 2.6.1.11). Catalysed by acetylornithine/N-succinyldiaminopimelate aminotransferase: Bpro_3572.
5) N-Acetylornithine => L-Ornithine. N-Acetylornithine + H2O <=> Acetate + L-Ornithine (R00669, EC 3.5.1.16). Catalysed by acetylornithine deacetylase: Bpro_0411, Bpro_2527, Bpro_3411. Alternatively: N-Acetylornithine + L-Glutamate <=> L-Ornithine + N-Acetyl-L-glutamate (R02282, EC 2.3.1.35). Catalysed by glutamate N-acetyltransferase / amino-acid N-acetyltransferase: Bpro_0829.

Leucine biosynthesis, 2-oxoisovalerate => 2-oxoisocaproate (module M00432, complete in this genome):
1) 3-Methyl-2-oxobutanoic acid + Acetyl-CoA => alpha-Isopropylmalate. alpha-Isopropylmalate + CoA <=> Acetyl-CoA + 3-Methyl-2-oxobutanoic acid + H2O (R01213, EC 2.3.3.13). Catalysed by 2-isopropylmalate synthase: Bpro_2321, Bpro_2322.
2) alpha-Isopropylmalate => (2R,3S)-3-Isopropylmalate. alpha-Isopropylmalate <=> 2-Isopropylmaleate + H2O (R03968, EC 4.2.1.33). Catalysed by 3-isopropylmalate/(R)-2-methylmalate dehydratase large subunit: Bpro_3608; 3-isopropylmalate/(R)-2-methylmalate dehydratase small subunit: Bpro_3609. Then: (2R,3S)-3-Isopropylmalate <=> 2-Isopropylmaleate + H2O (R04001, EC 4.2.1.33). Catalysed by 3-isopropylmalate/(R)-2-methylmalate dehydratase large subunit: Bpro_3608; 3-isopropylmalate/(R)-2-methylmalate dehydratase small subunit: Bpro_3609.
3) (2R,3S)-3-Isopropylmalate => 4-Methyl-2-oxopentanoate. (2R,3S)-3-Isopropylmalate + NAD+ <=> (2S)-2-Isopropyl-3-oxosuccinate + NADH + H+ (R04426, EC 1.1.1.85). Catalysed by 3-isopropylmalate dehydrogenase: Bpro_3610. Then: 4-Methyl-2-oxopentanoate + CO2 <=> (2S)-2-Isopropyl-3-oxosuccinate (R01652). Non-enzymatic.

Isoleucine biosynthesis, pyruvate => 2-oxobutanoate (module M00535, partly present):
1) Pyruvate => (R)-2-Methylmalate. Reaction R07399. No gene is listed for this step.
2) (R)-2-Methylmalate => 2-Methylmaleate. (R)-2-Methylmalate <=> 2-Methylmaleate + H2O (R03896, EC 4.2.1.35). Catalysed by 3-isopropylmalate/(R)-2-methylmalate dehydratase large subunit: Bpro_3608; 3-isopropylmalate/(R)-2-methylmalate dehydratase small subunit: Bpro_3609.
3) 2-Methylmaleate => D-erythro-3-Methylmalate. 2-Methylmaleate + H2O <=> D-erythro-3-Methylmalate (R03898, EC 4.2.1.35). Catalysed by 3-isopropylmalate/(R)-2-methylmalate dehydratase large subunit: Bpro_3608; 3-isopropylmalate/(R)-2-methylmalate dehydratase small subunit: Bpro_3609.
4) D-erythro-3-Methylmalate => 2-Oxobutanoate. 2-Oxobutanoate + CO2 + NADH + H+ <=> D-erythro-3-Methylmalate + NAD+ (R00994, EC 1.1.1.85). Catalysed by 3-isopropylmalate dehydrogenase: Bpro_3610.

Further reactions:
- L-Aspartate => 4-Phospho-L-aspartate. ATP + L-Aspartate <=> ADP + 4-Phospho-L-aspartate (R00480, EC 2.7.2.4). Catalysed by aspartate kinase: Bpro_2860.
- 4-Phospho-L-aspartate => L-Aspartate 4-semialdehyde. L-Aspartate 4-semialdehyde + Orthophosphate + NADP+ <=> 4-Phospho-L-aspartate + NADPH + H+ (R02291, EC 1.2.1.11). Catalysed by aspartate-semialdehyde dehydrogenase: Bpro_3612.
- 2-Oxoglutarate <=> L-Glutamate. L-Alanine + 2-Oxoglutarate <=> Pyruvate + L-Glutamate (R00258, EC 2.6.1.2). Catalysed by alanine-synthesizing transaminase: Bpro_2189.
- 2-Oxoglutarate => Succinyl-CoA. 2-Oxoglutarate + CoA + NAD+ <=> Succinyl-CoA + CO2 + NADH + H+ (R08549, EC 1.2.1.105). Catalysed by 2-oxoglutarate dehydrogenase E1 component: Bpro_2624; dihydrolipoyl dehydrogenase: Bpro_2622, Bpro_2669; 2-oxoglutarate dehydrogenase E2 component (dihydrolipoamide succinyltransferase): Bpro_2623.
- 2-Oxoadipate => Glutaryl-CoA. 2-Oxoadipate + CoA + NAD+ <=> Glutaryl-CoA + CO2 + NADH + H+ (R01933, EC 1.2.1.-). Catalysed by dihydrolipoyl dehydrogenase: Bpro_2622, Bpro_2669; 2-oxoglutarate dehydrogenase E2 component (dihydrolipoamide succinyltransferase): Bpro_2623.
- 2-Oxoadipate <=> L-2-Aminoadipate. L-2-Aminoadipate + 2-Oxoglutarate <=> 2-Oxoadipate + L-Glutamate (R01939, EC 2.6.1.39). Catalysed by 2-aminoadipate transaminase: Bpro_2746, Bpro_3951, Bpro_4240.
- Pyruvate => Acetyl-CoA. Pyruvate + CoA + NAD+ <=> Acetyl-CoA + CO2 + NADH + H+ (R00209, EC 1.2.1.104). Catalysed by pyruvate dehydrogenase E1 component subunit alpha: Bpro_0762; pyruvate dehydrogenase E1 component subunit beta: Bpro_0763; pyruvate dehydrogenase E1 component: Bpro_2672, Bpro_3831; dihydrolipoyl dehydrogenase: Bpro_2622, Bpro_2669; pyruvate dehydrogenase E2 component (dihydrolipoyllysine-residue acetyltransferase): Bpro_0764, Bpro_2671.
- 3-Methyl-2-oxobutanoic acid => 2-Methylpropanoyl-CoA. 3-Methyl-2-oxobutanoic acid + CoA + NAD+ <=> 2-Methylpropanoyl-CoA + CO2 + NADH + H+ (R01210, EC 1.2.1.25). Catalysed by 2-oxoisovalerate dehydrogenase E1 component subunit alpha: Bpro_0273; 2-oxoisovalerate dehydrogenase E1 component subunit beta: Bpro_0274; dihydrolipoyl dehydrogenase: Bpro_2622, Bpro_2669; 2-oxoisovalerate dehydrogenase E2 component (dihydrolipoyl transacylase): Bpro_0275.
- 2-Oxobutanoate <=> (S)-2-Aminobutanoate. (S)-2-Aminobutanoate + 2-Oxoglutarate <=> 2-Oxobutanoate + L-Glutamate (R10991, EC 2.6.1.42). Catalysed by branched-chain amino acid aminotransferase: Bpro_0203.
- (S)-3-Methyl-2-oxopentanoic acid => (S)-2-Methylbutanoyl-CoA. (S)-3-Methyl-2-oxopentanoic acid + CoA + NAD+ <=> (S)-2-Methylbutanoyl-CoA + CO2 + NADH + H+ (R03171, EC 1.2.1.25). Catalysed by 2-oxoisovalerate dehydrogenase E1 component subunit alpha: Bpro_0273; 2-oxoisovalerate dehydrogenase E1 component subunit beta: Bpro_0274; dihydrolipoyl dehydrogenase: Bpro_2622, Bpro_2669; 2-oxoisovalerate dehydrogenase E2 component (dihydrolipoyl transacylase): Bpro_0275.
- alpha-Isopropylmalate => (2R,3S)-3-Isopropylmalate. (2R,3S)-3-Isopropylmalate <=> alpha-Isopropylmalate (R10170, EC 4.2.1.33). Catalysed by 3-isopropylmalate/(R)-2-methylmalate dehydratase large subunit: Bpro_3608; 3-isopropylmalate/(R)-2-methylmalate dehydratase small subunit: Bpro_3609.
- (2R,3S)-3-Isopropylmalate => 4-Methyl-2-oxopentanoate. (2R,3S)-3-Isopropylmalate + NAD+ <=> 4-Methyl-2-oxopentanoate + CO2 + NADH + H+ (R10052, EC 1.1.1.85). Catalysed by 3-isopropylmalate dehydrogenase: Bpro_3610.
- 4-Methyl-2-oxopentanoate <=> L-Leucine. L-Leucine + 2-Oxoglutarate <=> 4-Methyl-2-oxopentanoate + L-Glutamate (R01090, EC 2.6.1.42). Catalysed by branched-chain amino acid aminotransferase: Bpro_0203.
- 4-Methyl-2-oxopentanoate => 3-Methylbutanoyl-CoA. 4-Methyl-2-oxopentanoate + CoA + NAD+ <=> 3-Methylbutanoyl-CoA + CO2 + NADH + H+ (R01651, EC 1.2.1.25). Catalysed by 2-oxoisovalerate dehydrogenase E1 component subunit alpha: Bpro_0273; 2-oxoisovalerate dehydrogenase E1 component subunit beta: Bpro_0274; dihydrolipoyl dehydrogenase: Bpro_2622, Bpro_2669; 2-oxoisovalerate dehydrogenase E2 component (dihydrolipoyl transacylase): Bpro_0275.
- L-Alanine <=> Pyruvate. L-Alanine + Glyoxylate <=> Pyruvate + Glycine (R00369, EC 2.6.1.44, 2.6.1.-). Catalysed by alanine-glyoxylate transaminase / serine-glyoxylate transaminase / serine-pyruvate transaminase: Bpro_0548, Bpro_2753; 2-aminoadipate transaminase: Bpro_2746, Bpro_3951, Bpro_4240.
- 2-(2'-Methylthio)ethylmalic acid <=> 3-(2'-Methylthio)ethylmalic acid (R08620, EC 4.2.1.170). Catalysed by 3-isopropylmalate/(R)-2-methylmalate dehydratase large subunit: Bpro_3608.
- Links 2-Oxo-5-methylthiopentanoic acid and Homomethionine. 2-Oxo-5-methylthiopentanoic acid + L-Amino acid <=> Homomethionine + 2-Oxo acid (R08622, EC 2.6.1.-). Catalysed by branched-chain amino acid aminotransferase: Bpro_0203.
- 2-(3'-Methylthio)propylmalic acid <=> 3-(3'-Methylthio)propylmalic acid (R08624, EC 4.2.1.170). Catalysed by 3-isopropylmalate/(R)-2-methylmalate dehydratase large subunit: Bpro_3608.
- Links 2-Oxo-6-methylthiohexanoic acid and Dihomomethionine. 2-Oxo-6-methylthiohexanoic acid + L-Amino acid <=> Dihomomethionine + 2-Oxo acid (R08626, EC 2.6.1.-). Catalysed by branched-chain amino acid aminotransferase: Bpro_0203.
- 2-(4'-Methylthio)butylmalic acid <=> 3-(4'-Methylthio)butylmalic acid (R08628, EC 4.2.1.170). Catalysed by 3-isopropylmalate/(R)-2-methylmalate dehydratase large subunit: Bpro_3608.
- 2-(5'-Methylthio)pentylmalic acid <=> 3-(5'-Methylthio)pentylmalic acid (R08634, EC 4.2.1.170). Catalysed by 3-isopropylmalate/(R)-2-methylmalate dehydratase large subunit: Bpro_3608.
- 2-(6'-Methylthio)hexylmalic acid <=> 3-(6'-Methylthio)hexylmalic acid (R08641, EC 4.2.1.170). Catalysed by 3-isopropylmalate/(R)-2-methylmalate dehydratase large subunit: Bpro_3608.
- 2-(7'-Methylthio)heptylmalic acid <=> 3-(7'-Methylthio)heptylmalic acid (R08645, EC 4.2.1.170). Catalysed by 3-isopropylmalate/(R)-2-methylmalate dehydratase large subunit: Bpro_3608.

Modules complete in this genome:
- Valine/isoleucine biosynthesis, pyruvate => valine / 2-oxobutanoate => isoleucine (M00019)
- Ornithine biosynthesis, glutamate => ornithine (M00028)
- Citrate cycle, first carbon oxidation, oxaloacetate => 2-oxoglutarate (M00010)
- Citrate cycle, second carbon oxidation, 2-oxoglutarate => oxaloacetate (M00011)
- Leucine biosynthesis, 2-oxoisovalerate => 2-oxoisocaproate (M00432)
- Pyruvate oxidation, pyruvate => acetyl-CoA (M00307)

Related pathways:
- Citrate cycle (TCA cycle); Arginine biosynthesis; Alanine, aspartate and glutamate metabolism; Glycine, serine and threonine metabolism; Cysteine and methionine metabolism; Valine, leucine and isoleucine biosynthesis; Lysine biosynthesis; Lysine degradation; Pyruvate metabolism; Propanoate metabolism; Methane metabolism
